Lipopolysaccharide biosynthesis in Sphingobium japonicum (strain NBRC 101211 / UT26S)
Subsystem of Path2Models BMID000000140570, a genome-scale metabolic model of Sphingobium japonicum (strain NBRC 101211 / UT26S). It holds 4 reactions and 6 genes.
The model assigns no subsystems; reactions are grouped by the KEGG pathway of their KEGG reaction, so a group may be only a fragment of its pathway. Arrows are two-way because the pipeline did not curate directions.

reaction | equation | compartment | EC | gene rule | PMID
MNXR3174_i: CTP:3-deoxy-D-manno-octulosonate cytidylyltransferase | H(+) + diphosphate(3-) + CMP-3-deoxy-D-manno-octulosonate ⇌ CTP(3-) + 3-deoxy-D-manno-octulosonate | intracellular | 2.7.7.38 | SJA_C1_31300 or MetaCyc_GHEL_3183_MONOMER | -
MNXR3175_i: 3-Deoxy-D-manno-octulosonate-8-phosphate 8-phosphohydrolase | phosphate + 3-deoxy-D-manno-octulosonate ⇌ 8-phosphonato-3-deoxy-D-manno-oct-2-ulosonate(3-) + H2O | intracellular | 3.1.3.45 | - | -
MNXR3176_i: phosphoenolpyruvate:D-arabinose-5-phosphate C-(1-carboxyvinyl)transferase (phosphate-hydrolysing, 2-carboxy-2-oxoethyl-forming) | D-arabinose 5-phosphate + H2O + phosphoenolpyruvate ⇌ 8-phosphonato-3-deoxy-D-manno-oct-2-ulosonate(3-) + phosphate | intracellular | 2.5.1.55, 4.1.2.16 | SJA_C1_33820 or MetaCyc_GHEL_3438_MONOMER | -
MNXR37169_i: R05146 | (KDO)2-(lauroyl)-lipid IVA + holo-[acyl-carrier protein] ⇌ a dodecanoyl-[acp] + (KDO)2-lipid IVA | intracellular | 2.3.1.- | SJA_C1_21340 or MetaCyc_GHEL_2170_MONOMER | -